AGORA2 Facklamia hominis CCUG 36813: Glycerophospholipid metabolism
Organism: Facklamia hominis CCUG 36813
136 reactions and 11 genes.

1. 14-methyl-hexa-decanoyl-ACP[acyl-carrier-protein] transferase (AIHPDCOATA), EC 2.3.1.180
   14-methyl-hexa-decanoyl-ACP + CoA <=> acyl carrier protein + fa12coa,Anteiso-C17:0 CoA Anteisoheptadecanoyl-CoA  (cytosol)

2. 2-methylbutanoyl-CoA[acyl-carrier-protein] transferase (2MBCOATA), EC 2.3.1.180
   2-methylbutanoyl-CoA(4-) + acyl carrier protein <=> 2-methylbutanoyl-ACP,2-methylbutyryl-ACP + CoA  (cytosol)

3. 15-methyl-hexa-decanoyl-ACP[acyl-carrier-protein] transferase (IHPDCOATA), EC 2.3.1.180
   15-methyl-hexa-decanoyl-ACP + CoA <=> acyl carrier protein + fa11coa, Iso-C17:0 CoA Isoheptadecanoyl-CoA  (cytosol)

4. 3-methylbutanoyl-CoA[acyl-carrier-protein] transferase (IVCOATA), EC 2.3.1.180
   acyl carrier protein + Isovaleryl-CoA <=> 3-methylbutanoyl-ACP,isovaleryl-ACP + CoA  (cytosol)

5. isoheptadecanoyl-1-acylglycerol-3-phosphate O-acyltransferase (ACOAAGPATI17), EC 2.3.1.51
   1-isoheptadecanoyl-sn-glycerol 3-phosphate (15-methyl-hexadecanoyl, iso-C17) + fa11coa, Iso-C17:0 CoA Isoheptadecanoyl-CoA => CoA + 1,2-diisoheptadecanoyl-sn-glycerol 3-phosphate (15-methyl-hexadecanoyl, iso-C17)  (cytosol)
   Genes: HMPREF9706_RS02320

6. isoheptadecanoyl-phosphatidate cytidylyltransferase (DASYNI17), EC 2.7.7.41
   CTP + H+ + 1,2-diisoheptadecanoyl-sn-glycerol 3-phosphate (15-methyl-hexadecanoyl, iso-C17) => CDP-1,2-diisoheptadecanoylglycerol (15-methyl-hexadecanoyl, iso-C17) + Diphosphate  (cytosol)
   Genes: HMPREF9706_RS01960

7. isoheptadecanoyl-CDPdiacylglycerolsn-glycerol-3-phosphate 3-phosphatidyltransferase (PGSAI17), EC 2.7.8.5
   CDP-1,2-diisoheptadecanoylglycerol (15-methyl-hexadecanoyl, iso-C17) + Glycerol 3-phosphate => CMP + H+ + Phosphatidylglycerophosphate (15-methyl-hexadecanoyl, iso-C17)  (cytosol)
   Genes: pgsA [HMPREF9706_RS01050]

8. isoheptadecanoyl-Phosphatidylglycerophosphate phosphohydrolase (PGPPI17), EC 3.1.3.27
   H2O + Phosphatidylglycerophosphate (15-methyl-hexadecanoyl, iso-C17) => Phosphatidylglycerol (15-methyl-hexadecanoyl, iso-C17) + phosphate  (cytosol)

9. isoheptadecanoyl-cardiolipin synthase (CLPNSI17), EC 2.7.8.-
   2 Phosphatidylglycerol (15-methyl-hexadecanoyl, iso-C17) <=> cardiolipin (15-methyl-hexadecanoyl, iso-C17) + Glycerol  (cytosol)
   Genes: cls [HMPREF9706_RS04810]

10. myristoyl-cardiolipin synthase (CLPNS140), EC 2.7.8.-
   2 Phosphatidylglycerol (ditetradecanoyl, n-C14:0) <=> cardiolipin (tetratetradecanoyl, n-C14:0) + Glycerol  (cytosol)
   Genes: cls [HMPREF9706_RS04810]

11. palmitoyl-cardiolipin synthase (CLPNS160), EC 2.7.8.-
   2 Phosphatidylglycerol (dihexadecanoyl, n-C16:0) <=> cardiolipin (tetrahexadecanoyl, n-C16:0) + Glycerol  (cytosol)
   Genes: cls [HMPREF9706_RS04810]

12. stearoyl-cardiolipin synthase (CLPNS180), EC 2.7.8.-
   2 Phosphatidylglycerol (dioctadecanoyl, n-C18:0) <=> cardiolipin (tetraoctadecanoyl, n-C18:0) + Glycerol  (cytosol)
   Genes: cls [HMPREF9706_RS04810]

13. anteisopentadecanoyl-cardiolipin synthase (CLPNSAI15), EC 2.7.8.-
   2 Phosphatidylglycerol (12-methyl-tetradecanoyl, anteiso-C15) <=> cardiolipin (12-methyl-tetradecanoyl, anteiso-C15) + Glycerol  (cytosol)
   Genes: cls [HMPREF9706_RS04810]

14. anteisoheptadecanoyl-cardiolipin synthase (CLPNSAI17), EC 2.7.8.-
   2 Phosphatidylglycerol (14-methyl-hexadecanoyl, anteiso-C17) <=> cardiolipin (14-methyl-hexadecanoyl, anteiso-C17) + Glycerol  (cytosol)
   Genes: cls [HMPREF9706_RS04810]

15. isotetradecanoyl-cardiolipin synthase (CLPNSI14), EC 2.7.8.-
   2 Phosphatidylglycerol (12-methyltridecanoyl, iso-C14) <=> cardiolipin (12-methyl-tridecanoyl, iso-C14) + Glycerol  (cytosol)
   Genes: cls [HMPREF9706_RS04810]

16. isopentadecanoyl-cardiolipin synthase (CLPNSI15), EC 2.7.8.-
   2 Phosphatidylglycerol (13-methyltetradecanoyl, iso-C15) <=> cardiolipin (13-methyl-tetradecanoyl, iso-C15) + Glycerol  (cytosol)
   Genes: cls [HMPREF9706_RS04810]

17. isohexadecanoyl-cardiolipin synthase (CLPNSI16), EC 2.7.8.-
   2 Phosphatidylglycerol (14-methylpentadecanoyl, iso-C16) <=> cardiolipin (14-methyl-pentadecanoyl, iso-C16) + Glycerol  (cytosol)
   Genes: cls [HMPREF9706_RS04810]

18. isoheptadecanoyl-CDPdiacylglycerol-serine O-phosphatidyltransferase (PSSAI17), EC 2.7.8.8
   CDP-1,2-diisoheptadecanoylglycerol (15-methyl-hexadecanoyl, iso-C17) + L-serine => CMP + H+ + Phosphatidylserine (15-methyl-hexadecanoyl, iso-C17)  (cytosol)

19. isoheptadecanoyl-phosphatidylserine decarboxylase (PSDI17), EC 4.1.1.65
   H+ + Phosphatidylserine (15-methyl-hexadecanoyl, iso-C17) => CO2 + Phosphatidylethanolamine (15-methyl-hexadecanoyl, iso-C17)  (cytosol)

20. isoheptadecanoyl-glycerol-3-phosphate O-acyltransferase (G3PATI17), EC 2.3.1.15
   Glycerol 3-phosphate + fa11coa, Iso-C17:0 CoA Isoheptadecanoyl-CoA => 1-isoheptadecanoyl-sn-glycerol 3-phosphate (15-methyl-hexadecanoyl, iso-C17) + CoA  (cytosol)
   Genes: plsY [HMPREF9706_RS01770] and plsX [HMPREF9706_RS00990]

21. anteisoheptadecanoyl-1-acylglycerol-3-phosphate O-acyltransferase (ACOAAGPATAI17), EC 2.3.1.51
   1-anteisoheptadecanoyl-sn-glycerol 3-phosphate (14-methyl-hexadecanoyl, anteiso-C17) + fa12coa,Anteiso-C17:0 CoA Anteisoheptadecanoyl-CoA => CoA + 1,2-dianteisoheptadecanoyl-sn-glycerol 3-phosphate (14-methyl-hexadecanoyl, anteiso-C17)  (cytosol)
   Genes: HMPREF9706_RS02320

22. anteisoheptadecanoyl-phosphatidate cytidylyltransferase (DASYNAI17), EC 2.7.7.41
   CTP + H+ + 1,2-dianteisoheptadecanoyl-sn-glycerol 3-phosphate (14-methyl-hexadecanoyl, anteiso-C17) => CDP-1,2-dianteisoheptadecanoylglycerol (14-methyl-hexadecanoyl, anteiso-C17) + Diphosphate  (cytosol)
   Genes: HMPREF9706_RS01960

23. anteisoheptadecanoyl-CDPdiacylglycerolsn-glycerol-3-phosphate 3-phosphatidyltransferase (PGSAAI17), EC 2.7.8.5
   CDP-1,2-dianteisoheptadecanoylglycerol (14-methyl-hexadecanoyl, anteiso-C17) + Glycerol 3-phosphate => CMP + H+ + Phosphatidylglycerophosphate (14-methyl-hexadecanoyl, anteiso-C17)  (cytosol)
   Genes: pgsA [HMPREF9706_RS01050]

24. anteisoheptadecanoyl-Phosphatidylglycerophosphate phosphohydrolase (PGPPAI17), EC 3.1.3.27
   H2O + Phosphatidylglycerophosphate (14-methyl-hexadecanoyl, anteiso-C17) => Phosphatidylglycerol (14-methyl-hexadecanoyl, anteiso-C17) + phosphate  (cytosol)

25. anteisoheptadecanoyl-CDPdiacylglycerol-serine O-phosphatidyltransferase (PSSAAI17), EC 2.7.8.8
   CDP-1,2-dianteisoheptadecanoylglycerol (14-methyl-hexadecanoyl, anteiso-C17) + L-serine => CMP + H+ + Phosphatidylserine (14-methyl-hexadecanoyl, anteiso-C17)  (cytosol)

26. anteisoheptadecanoyl-phosphatidylserine decarboxylase (PSDAI17), EC 4.1.1.65
   H+ + Phosphatidylserine (14-methyl-hexadecanoyl, anteiso-C17) => CO2 + Phosphatidylethanolamine (14-methyl-hexadecanoyl, anteiso-C17)  (cytosol)

27. anteisoheptadecanoyl-glycerol-3-phosphate O-acyltransferase (G3PATAI17), EC 2.3.1.15
   fa12coa,Anteiso-C17:0 CoA Anteisoheptadecanoyl-CoA + Glycerol 3-phosphate => 1-anteisoheptadecanoyl-sn-glycerol 3-phosphate (14-methyl-hexadecanoyl, anteiso-C17) + CoA  (cytosol)
   Genes: plsX [HMPREF9706_RS00990] and plsY [HMPREF9706_RS01770]

28. diacylglycerol kinase (n-C12:0) (DAGK120), EC 2.7.1.107
   1,2-Diacyl-sn-glycerol (didodecanoyl, n-C12:0) + ATP => ADP + H+ + 1,2-didodecanoyl-sn-glycerol 3-phosphate  (cytosol)
   Genes: HMPREF9706_RS02390

29. CDP-diacylglycerol synthetase (n-C12:0) (DASYN120), EC 2.7.7.41
   CTP + H+ + 1,2-didodecanoyl-sn-glycerol 3-phosphate => CDP-1,2-didodecanoylglycerol + Diphosphate  (cytosol)
   Genes: HMPREF9706_RS01960

30. Phosphatidylglycerol synthase (n-C12:0) (PGSA120), EC 2.7.8.5
   CDP-1,2-didodecanoylglycerol + Glycerol 3-phosphate => CMP + H+ + Phosphatidylglycerophosphate (didodecanoyl, n-C12:0)  (cytosol)
   Genes: pgsA [HMPREF9706_RS01050]

31. diacylglycerol kinase (n-C14:0) (DAGK140), EC 2.7.1.107
   1,2-Diacyl-sn-glycerol (ditetradecanoyl, n-C14:0) + ATP => ADP + H+ + 1,2-ditetradecanoyl-sn-glycerol 3-phosphate  (cytosol)
   Genes: HMPREF9706_RS02390

32. CDP-diacylglycerol synthetase (n-C14:0) (DASYN140), EC 2.7.7.41
   CTP + H+ + 1,2-ditetradecanoyl-sn-glycerol 3-phosphate => CDP-1,2-ditetradecanoylglycerol + Diphosphate  (cytosol)
   Genes: HMPREF9706_RS01960

33. Phosphatidylglycerol synthase (n-C14:0) (PGSA140), EC 2.7.8.5
   CDP-1,2-ditetradecanoylglycerol + Glycerol 3-phosphate => CMP + H+ + Phosphatidylglycerophosphate (ditetradecanoyl, n-C14:0)  (cytosol)
   Genes: pgsA [HMPREF9706_RS01050]

34. diacylglycerol kinase (n-C14:1) (DAGK141), EC 2.7.1.107
   1,2-Diacyl-sn-glycerol (ditetradec-7-enoyl, n-C14:1) + ATP => ADP + H+ + 1,2-ditetradec-7-enoyl-sn-glycerol 3-phosphate  (cytosol)
   Genes: HMPREF9706_RS02390

35. CDP-diacylglycerol synthetase (n-C14:1) (DASYN141), EC 2.7.7.41
   CTP + H+ + 1,2-ditetradec-7-enoyl-sn-glycerol 3-phosphate => CDP-1,2-ditetradec-7-enoylglycerol + Diphosphate  (cytosol)
   Genes: HMPREF9706_RS01960

36. Phosphatidylglycerol synthase (n-C14:1) (PGSA141), EC 2.7.8.5
   CDP-1,2-ditetradec-7-enoylglycerol + Glycerol 3-phosphate => CMP + H+ + Phosphatidylglycerophosphate (ditetradec-7-enoyl, n-C14:1)  (cytosol)
   Genes: pgsA [HMPREF9706_RS01050]

37. diacylglycerol kinase (n-C16:0) (DAGK160), EC 2.7.1.107
   1,2-Diacyl-sn-glycerol (dihexadecanoyl, n-C16:0) + ATP => ADP + H+ + 1,2-dihexadecanoyl-sn-glycerol 3-phosphate  (cytosol)
   Genes: HMPREF9706_RS02390

38. CDP-diacylglycerol synthetase (n-C16:0) (DASYN160), EC 2.7.7.41
   CTP + H+ + 1,2-dihexadecanoyl-sn-glycerol 3-phosphate => CDP-1,2-dihexadecanoylglycerol + Diphosphate  (cytosol)
   Genes: HMPREF9706_RS01960

39. Phosphatidylglycerol synthase (n-C16:0) (PGSA160), EC 2.7.8.5
   CDP-1,2-dihexadecanoylglycerol + Glycerol 3-phosphate => CMP + H+ + Phosphatidylglycerophosphate (dihexadecanoyl, n-C16:0)  (cytosol)
   Genes: pgsA [HMPREF9706_RS01050]

40. diacylglycerol kinase (n-C16:1) (DAGK161), EC 2.7.1.107
   1,2-Diacyl-sn-glycerol (dihexadec-9-enoyl, n-C16:1) + ATP => ADP + H+ + 1,2-dihexadec-9-enoyl-sn-glycerol 3-phosphate  (cytosol)
   Genes: HMPREF9706_RS02390

41. CDP-diacylglycerol synthetase (n-C16:1) (DASYN161), EC 2.7.7.41
   CTP + H+ + 1,2-dihexadec-9-enoyl-sn-glycerol 3-phosphate => CDP-1,2-dihexadec-9-enoylglycerol + Diphosphate  (cytosol)
   Genes: HMPREF9706_RS01960

42. Phosphatidylglycerol synthase (n-C16:1) (PGSA161), EC 2.7.8.5
   CDP-1,2-dihexadec-9-enoylglycerol + Glycerol 3-phosphate => CMP + H+ + Phosphatidylglycerophosphate (dihexadec-9-enoyl, n-C16:1)  (cytosol)
   Genes: pgsA [HMPREF9706_RS01050]

43. diacylglycerol kinase (n-C18:0) (DAGK180), EC 2.7.1.107
   1,2-Diacyl-sn-glycerol (dioctadecanoyl, n-C18:0) + ATP => ADP + H+ + 1,2-dioctadecanoyl-sn-glycerol 3-phosphate  (cytosol)
   Genes: HMPREF9706_RS02390

44. CDP-diacylglycerol synthetase (n-C18:0) (DASYN180), EC 2.7.7.41
   CTP + H+ + 1,2-dioctadecanoyl-sn-glycerol 3-phosphate => CDP-1,2-dioctadecanoylglycerol + Diphosphate  (cytosol)
   Genes: HMPREF9706_RS01960

45. Phosphatidylglycerol synthase (n-C18:0) (PGSA180), EC 2.7.8.5
   CDP-1,2-dioctadecanoylglycerol + Glycerol 3-phosphate => CMP + H+ + Phosphatidylglycerophosphate (dioctadecanoyl, n-C18:0)  (cytosol)
   Genes: pgsA [HMPREF9706_RS01050]

46. phosphatidylglycerol phosphate phosphatase (n-C18:0) (PGPP180), EC 3.1.3.27
   H2O + Phosphatidylglycerophosphate (dioctadecanoyl, n-C18:0) => Phosphatidylglycerol (dioctadecanoyl, n-C18:0) + phosphate  (cytosol)

47. Phosphatidylserine syntase (n-C18:0) (PSSA180), EC 2.7.8.8
   CDP-1,2-dioctadecanoylglycerol + L-serine => CMP + H+ + phosphatidylserine (dioctadecanoyl, n-C18:0)  (cytosol)

48. Phosphatidylserine decarboxylase (n-C18:0) (PSD180), EC 4.1.1.65
   H+ + phosphatidylserine (dioctadecanoyl, n-C18:0) => CO2 + phosphatidylethanolamine (dioctadecanoyl, n-C18:0)  (cytosol)

49. diacylglycerol kinase (n-C18:1) (DAGK181), EC 2.7.1.107
   1,2-Diacyl-sn-glycerol (dioctadec-11-enoyl, n-C18:1) + ATP => ADP + H+ + 1,2-dioctadec-11-enoyl-sn-glycerol 3-phosphate  (cytosol)
   Genes: HMPREF9706_RS02390

50. CDP-diacylglycerol synthetase (n-C18:1) (DASYN181), EC 2.7.7.41
   CTP + H+ + 1,2-dioctadec-11-enoyl-sn-glycerol 3-phosphate => CDP-1,2-dioctadec-11-enoylglycerol + Diphosphate  (cytosol)
   Genes: HMPREF9706_RS01960

51. Phosphatidylglycerol synthase (n-C18:1) (PGSA181), EC 2.7.8.5
   CDP-1,2-dioctadec-11-enoylglycerol + Glycerol 3-phosphate => CMP + H+ + Phosphatidylglycerophosphate (dioctadec-11-enoyl, n-C18:1)  (cytosol)
   Genes: pgsA [HMPREF9706_RS01050]

52. anteisoheptadecanoyl-Diacylglycerol kinase (IAHDGK), EC 2.7.1.107
   1,2-Dianteisoheptadecanoyl-sn-glycerol + ATP => ADP + H+ + 1,2-dianteisoheptadecanoyl-sn-glycerol 3-phosphate (14-methyl-hexadecanoyl, anteiso-C17)  (cytosol)
   Genes: HMPREF9706_RS02390

53. anteisopentadecanoyl-Diacylglycerol kinase (IAPDGK), EC 2.7.1.107
   1,2-Dianteisopentadecanoyl-sn-glycerol + ATP => ADP + H+ + 1,2-dianteisopentadecanoyl-sn-glycerol 3-phosphate (12-methyl-tetradecanoyl, anteiso-C15)  (cytosol)
   Genes: HMPREF9706_RS02390

54. anteisopentadecanoyl-phosphatidate cytidylyltransferase (DASYNAI15), EC 2.7.7.41
   CTP + H+ + 1,2-dianteisopentadecanoyl-sn-glycerol 3-phosphate (12-methyl-tetradecanoyl, anteiso-C15) => CDP-1,2-dianteisopentadecanoylglycerol (12-methyl-tetradecanoyl, anteiso-C15) + Diphosphate  (cytosol)
   Genes: HMPREF9706_RS01960

55. anteisopentadecanoyl-CDPdiacylglycerolsn-glycerol-3-phosphate 3-phosphatidyltransferase (PGSAAI15), EC 2.7.8.5
   CDP-1,2-dianteisopentadecanoylglycerol (12-methyl-tetradecanoyl, anteiso-C15) + Glycerol 3-phosphate => CMP + H+ + Phosphatidylglycerophosphate (12-methyl-tetradecanoyl, anteiso-C15)  (cytosol)
   Genes: pgsA [HMPREF9706_RS01050]

56. isoheptadecanoyl-Diacylglycerol kinase (IHDGK), EC 2.7.1.107
   1,2-Diisoheptadecanoyl-sn-glycerol + ATP => ADP + H+ + 1,2-diisoheptadecanoyl-sn-glycerol 3-phosphate (15-methyl-hexadecanoyl, iso-C17)  (cytosol)
   Genes: HMPREF9706_RS02390

57. isohexadecanoyl-Diacylglycerol kinase (IHXDGK), EC 2.7.1.107
   1,2-Diisohexadecanoyl-sn-glycerol + ATP => ADP + H+ + 1,2-diisohexadecanoyl-sn-glycerol 3-phosphate (14-methyl-pentadecanoyl, iso-C16)  (cytosol)
   Genes: HMPREF9706_RS02390

58. isohexadecanoyl-phosphatidate cytidylyltransferase (DASYNI16), EC 2.7.7.41
   CTP + H+ + 1,2-diisohexadecanoyl-sn-glycerol 3-phosphate (14-methyl-pentadecanoyl, iso-C16) => CDP-1,2-diisohexadecanoylglycerol (14-methyl-pentadecanoyl, iso-C16) + Diphosphate  (cytosol)
   Genes: HMPREF9706_RS01960

59. isohexadecanoyl-CDPdiacylglycerolsn-glycerol-3-phosphate 3-phosphatidyltransferase (PGSAI16), EC 2.7.8.5
   CDP-1,2-diisohexadecanoylglycerol (14-methyl-pentadecanoyl, iso-C16) + Glycerol 3-phosphate => CMP + H+ + Phosphatidylglycerophosphate (14-methylpentadecanoyl, iso-C16)  (cytosol)
   Genes: pgsA [HMPREF9706_RS01050]

60. isopentadecanoyl-Diacylglycerol kinase (IPDGK), EC 2.7.1.107
   1,2-Diisopentadecanoyl-sn-glycerol + ATP => ADP + H+ + 1,2-diisopentadecanoyl-sn-glycerol 3-phosphate (13-methyl-tetradecanoyl, iso-C15)  (cytosol)
   Genes: HMPREF9706_RS02390

61. isopentadecanoyl-phosphatidate cytidylyltransferase (DASYNI15), EC 2.7.7.41
   CTP + H+ + 1,2-diisopentadecanoyl-sn-glycerol 3-phosphate (13-methyl-tetradecanoyl, iso-C15) => CDP-1,2-diisopentadecanoylglycerol (13-methyl-tetradecanoyl, iso-C15) + Diphosphate  (cytosol)
   Genes: HMPREF9706_RS01960

62. isopentadecanoyl-CDPdiacylglycerolsn-glycerol-3-phosphate 3-phosphatidyltransferase (PGSAI15), EC 2.7.8.5
   CDP-1,2-diisopentadecanoylglycerol (13-methyl-tetradecanoyl, iso-C15) + Glycerol 3-phosphate => CMP + H+ + Phosphatidylglycerophosphate (13-methyltetradecanoyl, iso-C15)  (cytosol)
   Genes: pgsA [HMPREF9706_RS01050]

63. isotetradecanoyl-Diacylglycerol kinase (ITDGK), EC 2.7.1.107
   1,2-Diisotetradecanoyl-sn-glycerol + ATP => ADP + H+ + 1,2-diisotetradecanoyl-sn-glycerol 3-phosphate (12-methyl-tridecanoyl, iso-C14)  (cytosol)
   Genes: HMPREF9706_RS02390

64. isotetradecanoyl-phosphatidate cytidylyltransferase (DASYNI14), EC 2.7.7.41
   CTP + H+ + 1,2-diisotetradecanoyl-sn-glycerol 3-phosphate (12-methyl-tridecanoyl, iso-C14) => CDP-1,2-diisotetradecanoylglycerol (12-methyl-tridecanoyl, iso-C14) + Diphosphate  (cytosol)
   Genes: HMPREF9706_RS01960

65. isotetradecanoyl-CDPdiacylglycerolsn-glycerol-3-phosphate 3-phosphatidyltransferase (PGSAI14), EC 2.7.8.5
   CDP-1,2-diisotetradecanoylglycerol (12-methyl-tridecanoyl, iso-C14) + Glycerol 3-phosphate => CMP + H+ + Phosphatidylglycerophosphate (12-methyltridecanoyl, iso-C14)  (cytosol)
   Genes: pgsA [HMPREF9706_RS01050]

66. Lysophospholipase L1 (2-acylglycerophosphoethanolamine, n-C12:0) (LPLIPAL1E120), EC 3.1.1.5
   1-Acyl-sn-glycero-3-phosphoethanolamine (n-C12:0) + H2O => laurate + sn-Glycero-3-phosphoethanolamine + H+  (cytosol)
   Genes: HMPREF9706_RS08745

67. Lysophospholipase L1 (2-acylglycerophosphoethanolamine, n-C14:0) (LPLIPAL1E140), EC 3.1.1.5
   1-Acyl-sn-glycero-3-phosphoethanolamine (n-C14:0) + H2O => sn-Glycero-3-phosphoethanolamine + H+ + tetradecanoate (n-C14:0)  (cytosol)
   Genes: HMPREF9706_RS08745

68. Lysophospholipase L1 (2-acylglycerophosphoethanolamine, n-C14:1) (LPLIPAL1E141), EC 3.1.1.5
   1-Acyl-sn-glycero-3-phosphoethanolamine (n-C14:1) + H2O => sn-Glycero-3-phosphoethanolamine + H+ + tetradecenoate (n-C14:1)  (cytosol)
   Genes: HMPREF9706_RS08745

69. Lysophospholipase L1 (2-acylglycerophosphoethanolamine, n-C16:0) (LPLIPAL1E160), EC 3.1.1.5
   1-Acyl-sn-glycero-3-phosphoethanolamine (n-C16:0) + H2O => sn-Glycero-3-phosphoethanolamine + H+ + Hexadecanoate (n-C16:0)  (cytosol)
   Genes: HMPREF9706_RS08745

70. Lysophospholipase L1 (2-acylglycerophosphoethanolamine, n-C16:1) (LPLIPAL1E161), EC 3.1.1.5
   1-Acyl-sn-glycero-3-phosphoethanolamine (n-C16:1) + H2O => sn-Glycero-3-phosphoethanolamine + H+ + Hexadecenoate (n-C16:1)  (cytosol)
   Genes: HMPREF9706_RS08745

71. Lysophospholipase L1 (2-acylglycerophosphoethanolamine, n-C18:0) (LPLIPAL1E180), EC 3.1.1.5
   1-Acyl-sn-glycero-3-phosphoethanolamine (n-C18:0) + H2O => sn-Glycero-3-phosphoethanolamine + H+ + octadecanoate (n-C18:0)  (cytosol)
   Genes: HMPREF9706_RS08745

72. Lysophospholipase L1 (2-acylglycerophosphoethanolamine, n-C18:1) (LPLIPAL1E181), EC 3.1.1.5
   1-Acyl-sn-glycero-3-phosphoethanolamine (n-C18:1) + H2O => sn-Glycero-3-phosphoethanolamine + H+ + octadecenoate (n-C18:1)  (cytosol)
   Genes: HMPREF9706_RS08745

73. Lysophospholipase L1 (2-acylglycerophosphoglycerol, n-C12:0) (LPLIPAL1G120), EC 3.1.1.5
   1-Acyl-sn-glycero-3-phosphoglycerol (n-C12:0) + H2O => laurate + Glycerophosphoglycerol + H+  (cytosol)
   Genes: HMPREF9706_RS08745

74. Lysophospholipase L1 (2-acylglycerophosphoglycerol, n-C14:0) (LPLIPAL1G140), EC 3.1.1.5
   1-Acyl-sn-glycero-3-phosphoglycerol (n-C14:0) + H2O => Glycerophosphoglycerol + H+ + tetradecanoate (n-C14:0)  (cytosol)
   Genes: HMPREF9706_RS08745

75. Lysophospholipase L1 (2-acylglycerophosphoglycerol, n-C14:1) (LPLIPAL1G141), EC 3.1.1.5
   1-Acyl-sn-glycero-3-phosphoglycerol (n-C14:1) + H2O => Glycerophosphoglycerol + H+ + tetradecenoate (n-C14:1)  (cytosol)
   Genes: HMPREF9706_RS08745

76. Lysophospholipase L1 (2-acylglycerophosphoglycerol, n-C16:0) (LPLIPAL1G160), EC 3.1.1.5
   1-Acyl-sn-glycero-3-phosphoglycerol (n-C16:0) + H2O => Glycerophosphoglycerol + H+ + Hexadecanoate (n-C16:0)  (cytosol)
   Genes: HMPREF9706_RS08745

77. Lysophospholipase L1 (2-acylglycerophosphoglycerol, n-C16:1) (LPLIPAL1G161), EC 3.1.1.5
   1-Acyl-sn-glycero-3-phosphoglycerol (n-C16:1) + H2O => Glycerophosphoglycerol + H+ + Hexadecenoate (n-C16:1)  (cytosol)
   Genes: HMPREF9706_RS08745

78. Lysophospholipase L1 (2-acylglycerophosphoglycerol, n-C18:0) (LPLIPAL1G180), EC 3.1.1.5
   1-Acyl-sn-glycero-3-phosphoglycerol (n-C18:0) + H2O => Glycerophosphoglycerol + H+ + octadecanoate (n-C18:0)  (cytosol)
   Genes: HMPREF9706_RS08745

79. Lysophospholipase L1 (2-acylglycerophosphoglycerol, n-C18:1) (LPLIPAL1G181), EC 3.1.1.5
   1-Acyl-sn-glycero-3-phosphoglycerol (n-C18:1) + H2O => Glycerophosphoglycerol + H+ + octadecenoate (n-C18:1)  (cytosol)
   Genes: HMPREF9706_RS08745

80. Lysophospholipase L2 (2-acylglycerophosphotidate, n-C12:0) (LPLIPAL2A120), EC 3.1.1.5
   2-dodecanoyl-sn-glycerol 3-phosphate + H2O => laurate + Glycerol 3-phosphate + 2 H+  (cytosol)
   Genes: HMPREF9706_RS08745

81. glycerol-3-phosphate acyltransferase (C12:0) (G3PAT120), EC 2.3.1.15
   Dodecanoyl-ACP (n-C12:0ACP) + Glycerol 3-phosphate => 1-acyl-sn-glycerol 3-phosphate(2-) + acyl carrier protein  (cytosol)
   Genes: (plsY [HMPREF9706_RS01770] and plsX [HMPREF9706_RS00990]) or acpP [HMPREF9706_RS00995]

82. 1-tetradecanoyl-sn-glycerol 3-phosphate O-acyltransferase (n-C12:0) (AGPAT120), EC 2.3.1.51
   1-acyl-sn-glycerol 3-phosphate(2-) + Dodecanoyl-ACP (n-C12:0ACP) => acyl carrier protein + 1,2-didodecanoyl-sn-glycerol 3-phosphate  (cytosol)
   Genes: HMPREF9706_RS02320

83. Lysophospholipase L1 (2-acylglycerophosphotidate, n-C12:0) (LPLIPAL1A120), EC 3.1.1.5
   1-acyl-sn-glycerol 3-phosphate(2-) + H2O => laurate + Glycerol 3-phosphate + H+  (cytosol)
   Genes: HMPREF9706_RS08745

84. glycerol-3-phosphate acyltransferase (C14:0) (G3PAT140), EC 2.3.1.15
   Glycerol 3-phosphate + Myristoyl-ACP (n-C14:0ACP) => 1-tetradecanoyl-sn-glycerol 3-phosphate + acyl carrier protein  (cytosol)
   Genes: plsX [HMPREF9706_RS00990] and plsY [HMPREF9706_RS01770]

85. myristoyl-1-acylglycerol-3-phosphate O-acyltransferase (ACOAAGPAT140), EC 2.3.1.51
   1-tetradecanoyl-sn-glycerol 3-phosphate + Tetradecanoyl-CoA (n-C14:0CoA) => CoA + 1,2-ditetradecanoyl-sn-glycerol 3-phosphate  (cytosol)
   Genes: HMPREF9706_RS02320

86. 1-tetradecanoyl-sn-glycerol 3-phosphate O-acyltransferase (n-C14:0) (AGPAT140), EC 2.3.1.51
   1-tetradecanoyl-sn-glycerol 3-phosphate + Myristoyl-ACP (n-C14:0ACP) => acyl carrier protein + 1,2-ditetradecanoyl-sn-glycerol 3-phosphate  (cytosol)
   Genes: HMPREF9706_RS02320

87. Lysophospholipase L1 (2-acylglycerophosphotidate, n-C14:0) (LPLIPAL1A140), EC 3.1.1.5
   1-tetradecanoyl-sn-glycerol 3-phosphate + H2O => Glycerol 3-phosphate + H+ + tetradecanoate (n-C14:0)  (cytosol)
   Genes: HMPREF9706_RS08745

88. glycerol-3-phosphate acyltransferase (C14:1) (G3PAT141), EC 2.3.1.15
   Glycerol 3-phosphate + cis-tetradec-7-enoyl-[acyl-carrier protein] (n-C14:1) => 1-tetradec-7-enoyl-sn-glycerol 3-phosphate + acyl carrier protein  (cytosol)
   Genes: (plsX [HMPREF9706_RS00990] and plsY [HMPREF9706_RS01770]) or acpP [HMPREF9706_RS00995]

89. 1-tetradec-7-enoyl-sn-glycerol 3-phosphate O-acyltransferase (n-C14:1) (AGPAT141), EC 2.3.1.51
   1-tetradec-7-enoyl-sn-glycerol 3-phosphate + cis-tetradec-7-enoyl-[acyl-carrier protein] (n-C14:1) => acyl carrier protein + 1,2-ditetradec-7-enoyl-sn-glycerol 3-phosphate  (cytosol)
   Genes: HMPREF9706_RS02320

90. Lysophospholipase L1 (2-acylglycerophosphotidate, n-C14:1) (LPLIPAL1A141), EC 3.1.1.5
   1-tetradec-7-enoyl-sn-glycerol 3-phosphate + H2O => Glycerol 3-phosphate + H+ + tetradecenoate (n-C14:1)  (cytosol)
   Genes: HMPREF9706_RS08745

91. glycerol-3-phosphate acyltransferase (C16:0) (G3PAT160), EC 2.3.1.15
   Glycerol 3-phosphate + Palmitoyl-ACP (n-C16:0ACP) => 1-hexadecanoyl-sn-glycerol 3-phosphate + acyl carrier protein  (cytosol)
   Genes: (plsY [HMPREF9706_RS01770] and plsX [HMPREF9706_RS00990]) or acpP [HMPREF9706_RS00995]

92. palmitoyl-1-acylglycerol-3-phosphate O-acyltransferase (ACOAAGPAT160), EC 2.3.1.51
   1-hexadecanoyl-sn-glycerol 3-phosphate + Palmitoyl-CoA (n-C16:0CoA) => CoA + 1,2-dihexadecanoyl-sn-glycerol 3-phosphate  (cytosol)
   Genes: HMPREF9706_RS02320

93. 1-hexadecanoyl-sn-glycerol 3-phosphate O-acyltransferase (n-C16:0) (AGPAT160), EC 2.3.1.51
   1-hexadecanoyl-sn-glycerol 3-phosphate + Palmitoyl-ACP (n-C16:0ACP) => acyl carrier protein + 1,2-dihexadecanoyl-sn-glycerol 3-phosphate  (cytosol)
   Genes: HMPREF9706_RS02320

94. Lysophospholipase L1 (2-acylglycerophosphotidate, n-C16:0) (LPLIPAL1A160), EC 3.1.1.5
   1-hexadecanoyl-sn-glycerol 3-phosphate + H2O => Glycerol 3-phosphate + H+ + Hexadecanoate (n-C16:0)  (cytosol)
   Genes: HMPREF9706_RS08745

95. glycerol-3-phosphate acyltransferase (C16:1) (G3PAT161), EC 2.3.1.15
   Glycerol 3-phosphate + cis-hexadec-9-enoyl-[acyl-carrier protein] (n-C16:1) => 1-hexadec-9-enoyl-sn-glycerol 3-phosphate + acyl carrier protein  (cytosol)
   Genes: plsY [HMPREF9706_RS01770] and plsX [HMPREF9706_RS00990]

96. 1-hexadec-7-enoyl-sn-glycerol 3-phosphate O-acyltransferase (n-C16:1) (AGPAT161), EC 2.3.1.51
   1-hexadec-9-enoyl-sn-glycerol 3-phosphate + cis-hexadec-9-enoyl-[acyl-carrier protein] (n-C16:1) => acyl carrier protein + 1,2-dihexadec-9-enoyl-sn-glycerol 3-phosphate  (cytosol)
   Genes: HMPREF9706_RS02320

97. Lysophospholipase L1 (2-acylglycerophosphotidate, n-C16:1) (LPLIPAL1A161), EC 3.1.1.5
   1-hexadec-9-enoyl-sn-glycerol 3-phosphate + H2O => Glycerol 3-phosphate + H+ + Hexadecenoate (n-C16:1)  (cytosol)
   Genes: HMPREF9706_RS08745

98. glycerol-3-phosphate acyltransferase (C18:0) (G3PAT180), EC 2.3.1.15
   Glycerol 3-phosphate + Octadecanoyl-ACP (n-C18:0ACP) => 1-octadecanoyl-sn-glycerol 3-phosphate + acyl carrier protein  (cytosol)
   Genes: plsX [HMPREF9706_RS00990] and plsY [HMPREF9706_RS01770]

99. stearoyl-1-acylglycerol-3-phosphate O-acyltransferase (ACOAAGPAT180), EC 2.3.1.51
   1-octadecanoyl-sn-glycerol 3-phosphate + Stearoyl-CoA (n-C18:0CoA) => CoA + 1,2-dioctadecanoyl-sn-glycerol 3-phosphate  (cytosol)
   Genes: HMPREF9706_RS02320

100. 1-octadecanoyl-sn-glycerol 3-phosphate O-acyltransferase (n-C18:0) (AGPAT180), EC 2.3.1.51
   1-octadecanoyl-sn-glycerol 3-phosphate + Octadecanoyl-ACP (n-C18:0ACP) => acyl carrier protein + 1,2-dioctadecanoyl-sn-glycerol 3-phosphate  (cytosol)
   Genes: HMPREF9706_RS02320

101. Lysophospholipase L1 (2-acylglycerophosphotidate, n-C18:0) (LPLIPAL1A180), EC 3.1.1.5
   1-octadecanoyl-sn-glycerol 3-phosphate + H2O => Glycerol 3-phosphate + H+ + octadecanoate (n-C18:0)  (cytosol)
   Genes: HMPREF9706_RS08745

102. glycerol-3-phosphate acyltransferase (C18:1) (G3PAT181), EC 2.3.1.15
   Glycerol 3-phosphate + cis-octadec-11-enoyl-[acyl-carrier protein] (n-C18:1) => 1-octadec-11-enoyl-sn-glycerol 3-phosphate + acyl carrier protein  (cytosol)
   Genes: plsX [HMPREF9706_RS00990] and plsY [HMPREF9706_RS01770]

103. 1-octadec-7-enoyl-sn-glycerol 3-phosphate O-acyltransferase (n-C18:1) (AGPAT181), EC 2.3.1.51
   1-octadec-11-enoyl-sn-glycerol 3-phosphate + cis-octadec-11-enoyl-[acyl-carrier protein] (n-C18:1) => acyl carrier protein + 1,2-dioctadec-11-enoyl-sn-glycerol 3-phosphate  (cytosol)
   Genes: HMPREF9706_RS02320

104. Lysophospholipase L1 (2-acylglycerophosphotidate, n-C18:1) (LPLIPAL1A181), EC 3.1.1.5
   1-octadec-11-enoyl-sn-glycerol 3-phosphate + H2O => Glycerol 3-phosphate + H+ + octadecenoate (n-C18:1)  (cytosol)
   Genes: HMPREF9706_RS08745

105. anteisopentadecanoyl-glycerol-3-phosphate O-acyltransferase (G3PATAI15), EC 2.3.1.15
   fa4coa,Anteiso-C15:0 CoA Anteisopentadecanoyl-CoA + Glycerol 3-phosphate + H+ => 1-anteisopentadecanoyl-sn-glycerol 3-phosphate (12-methyl-tetradecanoyl, anteiso-C15) + CoA  (cytosol)
   Genes: plsY [HMPREF9706_RS01770] and plsX [HMPREF9706_RS00990]

106. anteisopentadecanoyl-1-acylglycerol-3-phosphate O-acyltransferase (ACOAAGPATAI15), EC 2.3.1.51
   1-anteisopentadecanoyl-sn-glycerol 3-phosphate (12-methyl-tetradecanoyl, anteiso-C15) + fa4coa,Anteiso-C15:0 CoA Anteisopentadecanoyl-CoA => CoA + H+ + 1,2-dianteisopentadecanoyl-sn-glycerol 3-phosphate (12-methyl-tetradecanoyl, anteiso-C15)  (cytosol)
   Genes: HMPREF9706_RS02320

107. isotetradecanoyl-glycerol-3-phosphate O-acyltransferase (G3PATI14), EC 2.3.1.15
   Glycerol 3-phosphate + H+ + fa1coa,Iso-C14:0 CoA Isotetradecanoyl-CoA => 1-isotetradecanoyl-sn-glycerol 3-phosphate (12-methyl-tridecanoyl, iso-C14) + CoA  (cytosol)
   Genes: plsX [HMPREF9706_RS00990] and plsY [HMPREF9706_RS01770]

108. isotetradecanoyl-1-acylglycerol-3-phosphate O-acyltransferase (ACOAAGPATI14), EC 2.3.1.51
   1-isotetradecanoyl-sn-glycerol 3-phosphate (12-methyl-tridecanoyl, iso-C14) + fa1coa,Iso-C14:0 CoA Isotetradecanoyl-CoA => CoA + H+ + 1,2-diisotetradecanoyl-sn-glycerol 3-phosphate (12-methyl-tridecanoyl, iso-C14)  (cytosol)
   Genes: HMPREF9706_RS02320

109. isopentadecanoyl-glycerol-3-phosphate O-acyltransferase (G3PATI15), EC 2.3.1.15
   Glycerol 3-phosphate + H+ + fa3coa,Iso-C15:0 CoA Isopentadecanoyl-CoA => 1-isopentadecanoyl-sn-glycerol 3-phosphate (13-methyl-tetradecanoyl, iso-C15) + CoA  (cytosol)
   Genes: plsX [HMPREF9706_RS00990] and plsY [HMPREF9706_RS01770]

110. isopentadecanoyl-1-acylglycerol-3-phosphate O-acyltransferase (ACOAAGPATI15), EC 2.3.1.51
   1-isopentadecanoyl-sn-glycerol 3-phosphate (13-methyl-tetradecanoyl, iso-C15) + fa3coa,Iso-C15:0 CoA Isopentadecanoyl-CoA => CoA + H+ + 1,2-diisopentadecanoyl-sn-glycerol 3-phosphate (13-methyl-tetradecanoyl, iso-C15)  (cytosol)
   Genes: HMPREF9706_RS02320

111. isohexadecanoyl-glycerol-3-phosphate O-acyltransferase (G3PATI16), EC 2.3.1.15
   Glycerol 3-phosphate + H+ + fa6coa,Iso-C16:0 CoA Isohexadecanoyl-CoA => 1-isohexadecanoyl-sn-glycerol 3-phosphate (14-methyl-pentadecanoyl, iso-C16) + CoA  (cytosol)
   Genes: plsX [HMPREF9706_RS00990] and plsY [HMPREF9706_RS01770]

112. isohexadecanoyl-1-acylglycerol-3-phosphate O-acyltransferase (ACOAAGPATI16), EC 2.3.1.51
   1-isohexadecanoyl-sn-glycerol 3-phosphate (14-methyl-pentadecanoyl, iso-C16) + fa6coa,Iso-C16:0 CoA Isohexadecanoyl-CoA => CoA + H+ + 1,2-diisohexadecanoyl-sn-glycerol 3-phosphate (14-methyl-pentadecanoyl, iso-C16)  (cytosol)
   Genes: HMPREF9706_RS02320

113. glycerol-3-phosphate cytidylyltransferase (G3PCT), EC 2.7.7.39
   CTP + Glycerol 3-phosphate + H+ => CDPglycerol + Diphosphate  (cytosol)

114. Glycerol-3-Phosphate Dehydrogenase (NAD) (G3PD1), EC 1.1.1.94
   Glycerol 3-phosphate + NAD+ <=> Dihydroxyacetone phosphate + H+ + NADH  (cytosol)
   Genes: HMPREF9706_RS05950

115. Alkaline Phosphatase (ALKP), EC 3.1.3.1
   Dihydroxyacetone phosphate + H2O => glycerone + phosphate  (cytosol)
   Genes: HMPREF9706_RS02820

116. glycerol-3-phosphate dehydrogenase (NADP) (G3PD2), EC 1.1.1.94
   Glycerol 3-phosphate + NADP+ => Dihydroxyacetone phosphate + H+ + NADPH  (cytosol)
   Genes: HMPREF9706_RS05950

117. Lysophospholipase L2 (2-acylglycerophosphotidate, n-C14:0) (LPLIPAL2A140), EC 3.1.1.5
   2-tetradecanoyl-sn-glycerol 3-phosphate + H2O => Glycerol 3-phosphate + 2 H+ + tetradecanoate (n-C14:0)  (cytosol)
   Genes: HMPREF9706_RS08745

118. Lysophospholipase L2 (2-acylglycerophosphotidate, n-C14:1) (LPLIPAL2A141), EC 3.1.1.5
   2-tetradec-7-enoyl-sn-glycerol 3-phosphate + H2O => Glycerol 3-phosphate + 2 H+ + tetradecenoate (n-C14:1)  (cytosol)
   Genes: HMPREF9706_RS08745

119. Lysophospholipase L2 (2-acylglycerophosphotidate, n-C16:0) (LPLIPAL2A160), EC 3.1.1.5
   2-hexadecanoyl-sn-glycerol 3-phosphate + H2O => Glycerol 3-phosphate + 2 H+ + Hexadecanoate (n-C16:0)  (cytosol)
   Genes: HMPREF9706_RS08745

120. Lysophospholipase L2 (2-acylglycerophosphotidate, n-C16:1) (LPLIPAL2A161), EC 3.1.1.5
   2-hexadec-9-enoyl-sn-glycerol 3-phosphate + H2O => Glycerol 3-phosphate + 2 H+ + Hexadecenoate (n-C16:1)  (cytosol)
   Genes: HMPREF9706_RS08745

121. Lysophospholipase L2 (2-acylglycerophosphotidate, n-C18:0) (LPLIPAL2A180), EC 3.1.1.5
   2-octadecanoyl-sn-glycerol 3-phosphate + H2O => Glycerol 3-phosphate + 2 H+ + octadecanoate (n-C18:0)  (cytosol)
   Genes: HMPREF9706_RS08745

122. Lysophospholipase L2 (2-acylglycerophosphotidate, n-C18:1) (LPLIPAL2A181), EC 3.1.1.5
   2-octadec-11-enoyl-sn-glycerol 3-phosphate + H2O => Glycerol 3-phosphate + 2 H+ + octadecenoate (n-C18:1)  (cytosol)
   Genes: HMPREF9706_RS08745

123. Lysophospholipase L2 (2-acylglycerophosphoethanolamine, n-C12:0) (LPLIPAL2E120), EC 3.1.1.5
   2-Acyl-sn-glycero-3-phosphoethanolamine (n-C12:0) + H2O => laurate + sn-Glycero-3-phosphoethanolamine + H+  (cytosol)
   Genes: HMPREF9706_RS08745

124. Lysophospholipase L2 (2-acylglycerophosphoethanolamine, n-C14:0) (LPLIPAL2E140), EC 3.1.1.5
   2-Acyl-sn-glycero-3-phosphoethanolamine (n-C14:0) + H2O => sn-Glycero-3-phosphoethanolamine + H+ + tetradecanoate (n-C14:0)  (cytosol)
   Genes: HMPREF9706_RS08745

125. Lysophospholipase L2 (2-acylglycerophosphoethanolamine, n-C14:1) (LPLIPAL2E141), EC 3.1.1.5
   2-Acyl-sn-glycero-3-phosphoethanolamine (n-C14:1) + H2O => sn-Glycero-3-phosphoethanolamine + H+ + tetradecenoate (n-C14:1)  (cytosol)
   Genes: HMPREF9706_RS08745

126. Lysophospholipase L2 (2-acylglycerophosphoethanolamine, n-C16:0) (LPLIPAL2E160), EC 3.1.1.5
   2-Acyl-sn-glycero-3-phosphoethanolamine (n-C16:0) + H2O => sn-Glycero-3-phosphoethanolamine + H+ + Hexadecanoate (n-C16:0)  (cytosol)
   Genes: HMPREF9706_RS08745

127. Lysophospholipase L2 (2-acylglycerophosphoethanolamine, n-C16:1) (LPLIPAL2E161), EC 3.1.1.5
   2-Acyl-sn-glycero-3-phosphoethanolamine (n-C16:1) + H2O => sn-Glycero-3-phosphoethanolamine + H+ + Hexadecenoate (n-C16:1)  (cytosol)
   Genes: HMPREF9706_RS08745

128. Lysophospholipase L2 (2-acylglycerophosphoethanolamine, n-C18:0) (LPLIPAL2E180), EC 3.1.1.5
   2-Acyl-sn-glycero-3-phosphoethanolamine (n-C18:0) + H2O => sn-Glycero-3-phosphoethanolamine + H+ + octadecanoate (n-C18:0)  (cytosol)
   Genes: HMPREF9706_RS08745

129. Lysophospholipase L2 (2-acylglycerophosphoethanolamine, n-C18:1) (LPLIPAL2E181), EC 3.1.1.5
   2-Acyl-sn-glycero-3-phosphoethanolamine (n-C18:1) + H2O => sn-Glycero-3-phosphoethanolamine + H+ + octadecenoate (n-C18:1)  (cytosol)
   Genes: HMPREF9706_RS08745

130. Lysophospholipase L2 (2-acylglycerophosphoglycerol, n-C12:0) (LPLIPAL2G120), EC 3.1.1.5
   2-Acyl-sn-glycero-3-phosphoglycerol (n-C12:0) + H2O => laurate + Glycerophosphoglycerol + H+  (cytosol)
   Genes: HMPREF9706_RS08745

131. Lysophospholipase L2 (2-acylglycerophosphoglycerol, n-C14:0) (LPLIPAL2G140), EC 3.1.1.5
   2-Acyl-sn-glycero-3-phosphoglycerol (n-C14:0) + H2O => Glycerophosphoglycerol + H+ + tetradecanoate (n-C14:0)  (cytosol)
   Genes: HMPREF9706_RS08745

132. Lysophospholipase L2 (2-acylglycerophosphoglycerol, n-C14:1) (LPLIPAL2G141), EC 3.1.1.5
   2-Acyl-sn-glycero-3-phosphoglycerol (n-C14:1) + H2O => Glycerophosphoglycerol + H+ + tetradecenoate (n-C14:1)  (cytosol)
   Genes: HMPREF9706_RS08745

133. Lysophospholipase L2 (2-acylglycerophosphoglycerol, n-C16:0) (LPLIPAL2G160), EC 3.1.1.5
   2-Acyl-sn-glycero-3-phosphoglycerol (n-C16:0) + H2O => Glycerophosphoglycerol + H+ + Hexadecanoate (n-C16:0)  (cytosol)
   Genes: HMPREF9706_RS08745

134. Lysophospholipase L2 (2-acylglycerophosphoglycerol, n-C16:1) (LPLIPAL2G161), EC 3.1.1.5
   2-Acyl-sn-glycero-3-phosphoglycerol (n-C16:1) + H2O => Glycerophosphoglycerol + H+ + Hexadecenoate (n-C16:1)  (cytosol)
   Genes: HMPREF9706_RS08745

135. Lysophospholipase L2 (2-acylglycerophosphoglycerol, n-C18:0) (LPLIPAL2G180), EC 3.1.1.5
   2-Acyl-sn-glycero-3-phosphoglycerol (n-C18:0) + H2O => Glycerophosphoglycerol + H+ + octadecanoate (n-C18:0)  (cytosol)
   Genes: HMPREF9706_RS08745

136. Lysophospholipase L2 (2-acylglycerophosphoglycerol, n-C18:1) (LPLIPAL2G181), EC 3.1.1.5
   2-Acyl-sn-glycero-3-phosphoglycerol (n-C18:1) + H2O => Glycerophosphoglycerol + H+ + octadecenoate (n-C18:1)  (cytosol)
   Genes: HMPREF9706_RS08745

Genes: HMPREF9706_RS02320, HMPREF9706_RS02820, cls, HMPREF9706_RS02390, HMPREF9706_RS01960, plsY, plsX, acpP, HMPREF9706_RS05950, HMPREF9706_RS08745, pgsA